One subsystem of Model Exported from COBRA Toolbox (emilpaulitz/PCM), a genome-scale metabolic model of Arabidopsis thaliana: 10 reactions and 80 genes.

1. 2-phospho-D-glycerate hydro-lyase (phosphoenolpyruvate-forming), EC 4.2.1.11
   2-Phosphoglycerate <-> H2O, water + Phosphoenolpyruvate  (chloroplast)
   Genes: CFC21_065649 or CFC21_071471 or CFC21_077499 or lcl_CM022223.1_prot_KAF7058635.1_2366 or lcl_CM022224.1_prot_KAF7065362.1_2561 or lcl_CM022225.1_prot_KAF7072356.1_2712

2. D-Fructose-1,6-bisphosphate 1-phosphohydrolase, EC 3.1.3.11
   H2O, water + Fructose 1,6-bisphosphate -> Orthophosphate + 2 H+, proton + D-Fructose 6-phosphate  (chloroplast)
   Genes: CFC21_051740 or CFC21_058093 or CFC21_062163 or lcl_CM022221.1_prot_KAF7049578.1_2754

3. ATP:D-fructose-6-phosphate 1-phosphotransferase, EC 2.7.1.11
   Adenosine 5-triphosphate + H+, proton + D-Fructose 6-phosphate -> Adenosine 5-diphosphate + Fructose 1,6-bisphosphate  (chloroplast)
   Genes: CFC21_064688 or CFC21_076456 or CFC21_076458 or CFC21_077806 or CFC21_087828 or CFC21_107203 or CFC21_107208

4. ATP:3-phospho-D-glycerate 1-phosphotransferase, EC 2.7.2.3
   Adenosine 5-triphosphate + 3-Phosphoglycerate <-> Adenosine 5-diphosphate + 3-Phospho-D-glyceroyl phosphate  (chloroplast)
   Genes: CFC21_003209 or CFC21_012888 or lcl_CM022211.1_prot_KAF6985326.1_3911 or lcl_CM022211.1_prot_KAF6985327.1_3912 or lcl_CM022212.1_prot_KAF6990830.1_4041 or lcl_CM022213.1_prot_KAF6996562.1_4053 or lcl_CM022213.1_prot_KAF6996563.1_4054 or lcl_CM022226.1_prot_KAF7078569.1_1923 or lcl_CM022227.1_prot_KAF7084073.1_2379 or lcl_CM022228.1_prot_KAF7089198.1_1798 or lcl_CM022228.1_prot_KAF7089199.1_1797

5. Pyr kinase, EC 2.7.1.40
   Adenosine 5-diphosphate + Phosphoenolpyruvate + H+, proton -> Adenosine 5-triphosphate + Pyruvate  (chloroplast)
   Genes: (PKp3 [At1g32440] and (lcl_CM022214.1_prot_KAF7001001.1_2936 or lcl_CM022215.1_prot_KAF7008410.1_3183 or lcl_CM022216.1_prot_KAF7015677.1_2983)) or ((lcl_CM022214.1_prot_KAF7001001.1_2936 or lcl_CM022215.1_prot_KAF7008410.1_3183 or lcl_CM022216.1_prot_KAF7015677.1_2983) and (lcl_CM022217.1_prot_KAF7023061.1_3115 or lcl_CM022217.1_prot_KAF7023062.1_3116 or lcl_CM022218.1_prot_KAF7030010.1_3530 or lcl_CM022218.1_prot_KAF7030011.1_3529 or lcl_CM022218.1_prot_KAF7030012.1_3531 or lcl_CM022218.1_prot_KAF7030014.1_3534 or lcl_CM022218.1_prot_KAF7030015.1_3533 or lcl_CM022218.1_prot_KAF7030016.1_3535 or lcl_CM022219.1_prot_KAF7037085.1_3099 or lcl_CM022219.1_prot_KAF7037086.1_3100))

6. ATP:pyruvate,water phosphotransferase, EC 2.7.9.2
   H2O, water + Adenosine 5-triphosphate + Pyruvate -> Orthophosphate + Adenosine 5-monophosphate + Phosphoenolpyruvate + 2 H+, proton  (chloroplast)
   Genes: GRMZM2G412611_T01.CDS
   Note: Evidence and GPR from Uniprot or BRENDA

7. D-glyceraldehyde-3-phosphate:NAD+ oxidoreductase (phosphorylating), EC 1.2.1.12, 1.2.1.59
   NAD+ + Orthophosphate + Glyceraldehyde 3-phosphate <-> NADH + H+, proton + 3-Phospho-D-glyceroyl phosphate  (chloroplast)
   Genes: lcl_CM022226.1_prot_KAF7078558.1_1911 or lcl_CM022227.1_prot_KAF7084048.1_2355 or lcl_CM022228.1_prot_KAF7089175.1_1774 or lcl_CM022229.1_prot_KAF7098146.1_5884 or lcl_CM022229.1_prot_KAF7098147.1_5883 or lcl_CM022229.1_prot_KAF7098148.1_5885 or lcl_CM022230.1_prot_KAF7104045.1_4944 or lcl_CM022231.1_prot_KAF7111095.1_5768 or lcl_CM022231.1_prot_KAF7111096.1_5769 or lcl_CM022231.1_prot_KAF7111097.1_5770

8. D-fructose-1,6-bisphosphate D-glyceraldehyde-3-phosphate-lyase (glycerone-phosphate-forming), EC 4.1.2.13
   Fructose 1,6-bisphosphate <-> 4 H+, proton + Dihydroxyacetone phosphate + Glyceraldehyde 3-phosphate  (chloroplast)
   Genes: CFC21_033444 or CFC21_039091 or CFC21_045402 or CFC21_052850 or CFC21_061039 or CFC21_064851 or CFC21_070657 or CFC21_076677 or lcl_CM022217.1_prot_KAF7020328.1_266 or lcl_CM022218.1_prot_KAF7027021.1_426 or lcl_CM022219.1_prot_KAF7034379.1_301 or lcl_CM022220.1_prot_KAF7043510.1_2654 or lcl_CM022222.1_prot_KAF7053040.1_1299 or lcl_CM022223.1_prot_KAF7057634.1_1340 or lcl_CM022224.1_prot_KAF7064309.1_1473 or lcl_CM022225.1_prot_KAF7071313.1_1642

9. D-glyceraldehyde-3-phosphate aldose-ketose-isomerase, EC 5.3.1.1
   Glyceraldehyde 3-phosphate <-> Dihydroxyacetone phosphate  (chloroplast)
   Genes: CFC21_067001 or CFC21_072824 or CFC21_078832 or lcl_CM022223.1_prot_KAF7060194.1_3962 or lcl_CM022224.1_prot_KAF7066900.1_4145 or lcl_CM022224.1_prot_KAF7066901.1_4146 or lcl_CM022225.1_prot_KAF7073911.1_4326

10. D-phosphoglycerate 2,3-phosphomutase, EC 5.4.2.11, 5.4.2.12
   2-Phosphoglycerate <-> 3-Phosphoglycerate  (chloroplast)
   Genes: lcl_CM022226.1_prot_KAF7080334.1_3764 or lcl_CM022226.1_prot_KAF7080339.1_3769 or lcl_CM022227.1_prot_KAF7085798.1_4188 or lcl_CM022228.1_prot_KAF7090964.1_3614

Subsystem: MetaCyc:glycolysis II (from fructose 6-phosphate)